Pathway: Terpenoid backbone biosynthesis - Lacticaseibacillus rhamnosus ATCC 8530
KEGG pathway lra00900
Organism: Lacticaseibacillus rhamnosus ATCC 8530 (Prokaryotes > Bacteria > Bacilli > Lacticaseibacillus)
Projected from a reference pathway through KEGG orthologs, so not all of it need apply to this organism.
Class: Metabolism > Metabolism of terpenoids and polyketides

Terpenoids, also known as isoprenoids, are a large class of natural products consisting of isoprene (C5) units. There are two biosynthetic pathways, the mevalonate pathway and the non-mevalonate pathway or the MEP/DOXP pathway, for the terpenoid building blocks: isopentenyl diphosphate (IPP) and dimethylallyl diphosphate (DMAPP). The action of prenyltransferases then generates higher-order building blocks: geranyl diphosphate (GPP), farsenyl diphosphate (FPP), and geranylgeranyl diphosphate (GGPP), which are the precursors of monoterpenoids (C10), sesquiterpenoids (C15), and diterpenoids (C20), respectively. Condensation of these building blocks gives rise to the precursors of sterols (C30) and carotenoids (C40). The MEP/DOXP pathway is absent in higher animals and fungi, but in green plants the MEP/DOXP and mevalonate pathways co-exist in separate cellular compartments. The MEP/DOXP pathway, operating in the plastids, is responsible for the formation of essential oil monoterpenes and linalyl acetate, some sesquiterpenes, diterpenes, and carotenoids and phytol. The mevalonate pathway, operating in the cytosol, gives rise to triterpenes, sterols, and most sesquiterpenes.

## C10-C20 isoprenoid biosynthesis, bacteria (module M00364, complete in this genome)
1. Dimethylallyl diphosphate + Isopentenyl diphosphate => Geranyl diphosphate. Dimethylallyl diphosphate + Isopentenyl diphosphate <=> Diphosphate + Geranyl diphosphate (R01658, EC 2.5.1.1). Catalysed by geranylgeranyl diphosphate synthase, type II: LRHK_1651.
2. Geranyl diphosphate + Isopentenyl diphosphate => trans,trans-Farnesyl diphosphate. Geranyl diphosphate + Isopentenyl diphosphate <=> Diphosphate + trans,trans-Farnesyl diphosphate (R02003, EC 2.5.1.10). Catalysed by geranylgeranyl diphosphate synthase, type II: LRHK_1651.
3. trans,trans-Farnesyl diphosphate + Isopentenyl diphosphate => Geranylgeranyl diphosphate. trans,trans-Farnesyl diphosphate + Isopentenyl diphosphate <=> Diphosphate + Geranylgeranyl diphosphate (R02061, EC 2.5.1.29). Catalysed by geranylgeranyl diphosphate synthase, type II: LRHK_1651.

## C5 isoprenoid biosynthesis, mevalonate pathway (module M00095, partly present)
1. Acetyl-CoA <=> Acetoacetyl-CoA. 2 Acetyl-CoA <=> CoA + Acetoacetyl-CoA (R00238, EC 2.3.1.9). Catalysed by acetyl-CoA C-acetyltransferase: thlA (LRHK_1815).
2. Acetoacetyl-CoA + Acetyl-CoA => (S)-3-Hydroxy-3-methylglutaryl-CoA. (S)-3-Hydroxy-3-methylglutaryl-CoA + CoA <=> Acetyl-CoA + H2O + Acetoacetyl-CoA (R01978, EC 2.3.3.10). Catalysed by hydroxymethylglutaryl-CoA synthase: LRHK_1812.
3. (S)-3-Hydroxy-3-methylglutaryl-CoA => (R)-Mevalonate. Reaction R02082. No gene is listed for this step.
4. (R)-Mevalonate => (R)-5-Phosphomevalonate. ATP + (R)-Mevalonate <=> ADP + (R)-5-Phosphomevalonate (R02245, EC 2.7.1.36). Catalysed by mevalonate kinase: mvk (LRHK_1500).
5. (R)-5-Phosphomevalonate => (R)-5-Diphosphomevalonate. ATP + (R)-5-Phosphomevalonate <=> ADP + (R)-5-Diphosphomevalonate (R03245, EC 2.7.4.2). Catalysed by phosphomevalonate kinase: LRHK_1096.
6. (R)-5-Diphosphomevalonate => Isopentenyl diphosphate. ATP + (R)-5-Diphosphomevalonate <=> ADP + Orthophosphate + Isopentenyl diphosphate + CO2 (R01121, EC 4.1.1.33). Catalysed by diphosphomevalonate decarboxylase: mvaD (LRHK_1501).
7. Isopentenyl diphosphate <=> Dimethylallyl diphosphate (R01123, EC 5.3.3.2). Catalysed by isopentenyl-diphosphate Delta-isomerase: fni (LRHK_1502).

## Further reactions
  (S)-3-Hydroxy-3-methylglutaryl-CoA <=> (R)-Mevalonate. (R)-Mevalonate + CoA + 2 NAD+ <=> (S)-3-Hydroxy-3-methylglutaryl-CoA + 2 NADH + 2 H+ (R02081, EC 1.1.1.88). Catalysed by hydroxymethylglutaryl-CoA reductase: LRHK_1814.
  4-(Cytidine 5'-diphospho)-2-C-methyl-D-erythritol => 2-Phospho-4-(cytidine 5'-diphospho)-2-C-methyl-D-erythritol. 4-(Cytidine 5'-diphospho)-2-C-methyl-D-erythritol + ATP <=> 2-Phospho-4-(cytidine 5'-diphospho)-2-C-methyl-D-erythritol + ADP (R05634, EC 2.7.1.148). Catalysed by 4-diphosphocytidyl-2-C-methyl-D-erythritol kinase: ispE (LRHK_2680).
  trans,trans-Farnesyl diphosphate => di-trans,poly-cis-Undecaprenyl diphosphate. trans,trans-Farnesyl diphosphate + 8 Isopentenyl diphosphate <=> di-trans,poly-cis-Undecaprenyl diphosphate + 8 Diphosphate (R06447, EC 2.5.1.31). Catalysed by undecaprenyl diphosphate synthase: uppS (LRHK_1593).

## Compounds on the reference map, across all species
Pyruvate; Acetyl-CoA; D-Glyceraldehyde 3-phosphate; Isopentenyl diphosphate; Dimethylallyl diphosphate; Acetoacetyl-CoA; Geranyl diphosphate; Geranylgeranyl diphosphate; (S)-3-Hydroxy-3-methylglutaryl-CoA; (R)-Mevalonate; trans,trans-Farnesyl diphosphate; Dolichyl diphosphate; (R)-5-Phosphomevalonate; (2E,6E)-Farnesol; (R)-5-Diphosphomevalonate; all-trans-Hexaprenyl diphosphate; cis-1,4-Polyisoprene; 2-trans,6-trans-Farnesal; all-trans-Nonaprenyl diphosphate; all-trans-Octaprenyl diphosphate; all-trans-Heptaprenyl diphosphate; Protein C-terminal S-farnesyl-L-cysteine; di-trans,poly-cis-Undecaprenyl diphosphate; Protein C-terminal S-farnesyl-L-cysteine methyl ester; Phytyl diphosphate; ditrans,polycis-Polyprenyl diphosphate; 2-C-Methyl-D-erythritol 4-phosphate; 4-(Cytidine 5'-diphospho)-2-C-methyl-D-erythritol; 2-Phospho-4-(cytidine 5'-diphospho)-2-C-methyl-D-erythritol; 1-Deoxy-D-xylulose 5-phosphate; 2-C-Methyl-D-erythritol 2,4-cyclodiphosphate; 1-Hydroxy-2-methyl-2-butenyl 4-diphosphate; Isoprene; 2-cis,6-trans-Farnesyl diphosphate; all-trans-Decaprenyl diphosphate; trans,octacis-Decaprenyl diphosphate; Farnesylcysteine; 2-cis,6-cis-Farnesyl diphosphate; tritrans,heptacis-Undecaprenyl diphosphate; trans,polycis-Polyprenyl diphosphate; S-Farnesyl protein; trans,trans-Farnesyl phosphate

## Modules complete in this genome
  C10-C20 isoprenoid biosynthesis, bacteria (M00364)
